Pathway: Carbon metabolism - Rhodococcus sp. JVH1
KEGG pathway rhoj01200
Organism: Rhodococcus sp. JVH1 (Prokaryotes > Bacteria > Actinomycetota > Rhodococcus)
Projected from a reference pathway through KEGG orthologs, so not all of it need apply to this organism.
Only part of this genome's gene assignments is listed here.
Class: Pathway map

Carbon metabolism is the most basic aspect of life. This map presents an overall view of central carbon metabolism, where the number of carbons is shown for each compound denoted by a circle, excluding a cofactor (CoA, CoM, THF, or THMPT) that is replaced by an asterisk. The map contains carbon utilization pathways of glycolysis (map00010), pentose phosphate pathway (map00030), and citrate cycle (map00020), and six known carbon fixation pathways (map00710 and map00720) as well as some pathways of methane metabolism (map00680). The six carbon fixation pathways are: (1) reductive pentose phosphate cycle (Calvin cycle) in plants and cyanobacteria that perform oxygenic photosynthesis, (2) reductive citrate cycle in photosynthetic green sulfur bacteria and some chemolithoautotrophs, (3) 3-hydroxypropionate bi-cycle in photosynthetic green nonsulfur bacteria, two variants of 4-hydroxybutyrate pathways in Crenarchaeota called (4) hydroxypropionate-hydroxybutyrate cycle and (5) dicarboxylate-hydroxybutyrate cycle, and (6) reductive acetyl-CoA pathway in methanogenic bacteria.

Pentose phosphate pathway (Pentose phosphate cycle) (module M00004, complete in this genome)
(1) beta-D-Glucose 6-phosphate => D-Glucono-1,5-lactone 6-phosphate. beta-D-Glucose 6-phosphate + NADP+ <=> D-Glucono-1,5-lactone 6-phosphate + NADPH + H+ (R02736, EC 1.1.1.363, 1.1.1.49). Catalysed by glucose-6-phosphate 1-dehydrogenase: JVH1_08120. Alternatively: beta-D-Glucose 6-phosphate + NAD+ <=> D-Glucono-1,5-lactone 6-phosphate + NADH + H+ (R10907, EC 1.1.1.363). Catalysed by glucose-6-phosphate 1-dehydrogenase: JVH1_08120.
(2) D-Glucono-1,5-lactone 6-phosphate => 6-Phospho-D-gluconate. D-Glucono-1,5-lactone 6-phosphate + H2O <=> 6-Phospho-D-gluconate (R02035, EC 3.1.1.31). Catalysed by 6-phosphogluconolactonase: pgl (JVH1_00575), pgl (JVH1_02565).
(3) 6-Phospho-D-gluconate => D-Ribulose 5-phosphate. 6-Phospho-D-gluconate + NADP+ <=> D-Ribulose 5-phosphate + CO2 + NADPH + H+ (R01528, EC 1.1.1.44). Catalysed by 6-phosphogluconate dehydrogenase: gndA (JVH1_00265), gnd (JVH1_02645), gnd (JVH1_18280), gnd (JVH1_35100). Alternatively: 6-Phospho-D-gluconate + NAD+ <=> D-Ribulose 5-phosphate + CO2 + NADH + H+ (R10221, EC 1.1.1.343). Catalysed by 6-phosphogluconate dehydrogenase: gndA, gnd.
(4) D-Ribulose 5-phosphate <=> D-Xylulose 5-phosphate (R01529, EC 5.1.3.1). Catalysed by ribulose-phosphate 3-epimerase: rpe (JVH1_00650).
(5) From the product of step 3: D-Ribulose 5-phosphate <=> D-Ribose 5-phosphate. D-Ribose 5-phosphate <=> D-Ribulose 5-phosphate (R01056, EC 5.3.1.6). Catalysed by ribose 5-phosphate isomerase B: JVH1_30460.
(6) D-Ribose 5-phosphate + D-Xylulose 5-phosphate <=> Sedoheptulose 7-phosphate + D-Glyceraldehyde 3-phosphate. Sedoheptulose 7-phosphate + D-Glyceraldehyde 3-phosphate <=> D-Ribose 5-phosphate + D-Xylulose 5-phosphate (R01641, EC 2.2.1.1). Catalysed by transketolase: tkt (JVH1_00555).
(7) Sedoheptulose 7-phosphate + D-Glyceraldehyde 3-phosphate <=> D-Erythrose 4-phosphate + D-Fructose 6-phosphate (R08575, EC 2.2.1.2). Catalysed by transaldolase: tal (JVH1_00560), tal (JVH1_02630).
(8) D-Erythrose 4-phosphate + D-Xylulose 5-phosphate <=> D-Fructose 6-phosphate + D-Glyceraldehyde 3-phosphate. D-Fructose 6-phosphate + D-Glyceraldehyde 3-phosphate <=> D-Erythrose 4-phosphate + D-Xylulose 5-phosphate (R01067, EC 2.2.1.1). Catalysed by transketolase: tkt.
(9) D-Fructose 6-phosphate <=> alpha-D-Glucose 6-phosphate. alpha-D-Glucose 6-phosphate <=> D-Fructose 6-phosphate (R13199, EC 5.3.1.9). Catalysed by glucose-6-phosphate isomerase: pgi (JVH1_02625), pgi (JVH1_08495).
(10) alpha-D-Glucose 6-phosphate <=> beta-D-Glucose 6-phosphate (R02739, EC 5.3.1.9). Catalysed by glucose-6-phosphate isomerase: pgi.

Glycolysis (Embden-Meyerhof pathway), glucose => pyruvate (module M00001, complete in this genome)
(1) alpha-D-Glucose => alpha-D-Glucose 6-phosphate. ATP + alpha-D-Glucose <=> ADP + alpha-D-Glucose 6-phosphate (R01786, EC 2.7.1.2). Catalysed by glucokinase: JVH1_10380, JVH1_32145. Alternatively: Polyphosphate + alpha-D-Glucose <=> Polyphosphate + alpha-D-Glucose 6-phosphate (R02189, EC 2.7.1.63). Catalysed by polyphosphate glucokinase: ppgK (JVH1_01865).
(2) alpha-D-Glucose 6-phosphate <=> D-Fructose 6-phosphate. Reaction R13199 (pgi), as in step 9 of module M00004.
(3) D-Fructose 6-phosphate => D-Fructose 1,6-bisphosphate. ATP + D-Fructose 6-phosphate <=> ADP + D-Fructose 1,6-bisphosphate (R00756, EC 2.7.1.11). Catalysed by 6-phosphofructokinase 2: JVH1_37330; ATP-dependent phosphofructokinase / diphosphate-dependent phosphofructokinase: JVH1_03900.
(4) D-Fructose 1,6-bisphosphate <=> Glycerone phosphate + D-Glyceraldehyde 3-phosphate (R01068, EC 4.1.2.13). Catalysed by fructose-bisphosphate aldolase, class II: fbaA (JVH1_08710).
(5) Glycerone phosphate <=> D-Glyceraldehyde 3-phosphate. D-Glyceraldehyde 3-phosphate <=> Glycerone phosphate (R01015, EC 5.3.1.1). Catalysed by triosephosphate isomerase (TIM): tpiA (JVH1_00590).
(6) D-Glyceraldehyde 3-phosphate <=> 3-Phospho-D-glyceroyl phosphate. D-Glyceraldehyde 3-phosphate + Orthophosphate + NAD+ <=> 3-Phospho-D-glyceroyl phosphate + NADH + H+ (R01061, EC 1.2.1.12). Catalysed by glyceraldehyde 3-phosphate dehydrogenase (phosphorylating): JVH1_19895.
(7) 3-Phospho-D-glyceroyl phosphate <=> 3-Phospho-D-glycerate. ATP + 3-Phospho-D-glycerate <=> ADP + 3-Phospho-D-glyceroyl phosphate (R01512, EC 2.7.2.3). Catalysed by phosphoglycerate kinase: pgk (JVH1_00595).
(8) 3-Phospho-D-glycerate <=> 2-Phospho-D-glycerate. 2-Phospho-D-glycerate <=> 3-Phospho-D-glycerate (R01518, EC 5.4.2.11). Catalysed by 2,3-bisphosphoglycerate-dependent phosphoglycerate mutase: JVH1_26925.
(9) 2-Phospho-D-glycerate <=> Phosphoenolpyruvate. 2-Phospho-D-glycerate <=> Phosphoenolpyruvate + H2O (R00658, EC 4.2.1.11). Catalysed by enolase 1/2/3: eno (JVH1_07495).
(10) Phosphoenolpyruvate => Pyruvate. ATP + Pyruvate <=> ADP + Phosphoenolpyruvate (R00200, EC 2.7.1.40). Catalysed by pyruvate kinase: pyk (JVH1_12270), pyk (JVH1_24340), pyk (JVH1_32700).

Citrate cycle, second carbon oxidation, 2-oxoglutarate => oxaloacetate (module M00011, complete in this genome)
(1) 2-Oxoglutarate + Enzyme N6-(lipoyl)lysine => [Dihydrolipoyllysine-residue succinyltransferase] S-succinyldihydrolipoyllysine. 2-Oxoglutarate + Thiamin diphosphate <=> 3-Carboxy-1-hydroxypropyl-ThPP + CO2 (R00621, EC 1.2.4.2). Catalysed by multifunctional 2-oxoglutarate metabolism enzyme: JVH1_06270. Then: 3-Carboxy-1-hydroxypropyl-ThPP + Enzyme N6-(lipoyl)lysine <=> [Dihydrolipoyllysine-residue succinyltransferase] S-succinyldihydrolipoyllysine + Thiamin diphosphate (R03316, EC 1.2.4.2). Catalysed by multifunctional 2-oxoglutarate metabolism enzyme: JVH1_06270. Alternatively: 2-Oxoglutarate + Enzyme N6-(lipoyl)lysine <=> [Dihydrolipoyllysine-residue succinyltransferase] S-succinyldihydrolipoyllysine + CO2 (R01700, EC 1.2.4.2). Catalysed by multifunctional 2-oxoglutarate metabolism enzyme: JVH1_06270.
(2) [Dihydrolipoyllysine-residue succinyltransferase] S-succinyldihydrolipoyllysine => Succinyl-CoA + Enzyme N6-(dihydrolipoyl)lysine. Succinyl-CoA + Enzyme N6-(dihydrolipoyl)lysine <=> CoA + [Dihydrolipoyllysine-residue succinyltransferase] S-succinyldihydrolipoyllysine (R02570, EC 2.3.1.61). Catalysed by 2-oxoglutarate dehydrogenase E2 component (dihydrolipoamide succinyltransferase): JVH1_35175; multifunctional 2-oxoglutarate metabolism enzyme: JVH1_06270.
(3) Enzyme N6-(dihydrolipoyl)lysine => Enzyme N6-(lipoyl)lysine. Enzyme N6-(dihydrolipoyl)lysine + NAD+ <=> Enzyme N6-(lipoyl)lysine + NADH + H+ (R07618, EC 1.8.1.4). Catalysed by dihydrolipoyl dehydrogenase: lpdA (JVH1_20375), lpdA (JVH1_20730), lpdA (JVH1_22355), lpdA (JVH1_26575).
(4) Succinyl-CoA <=> Succinate. ATP + Succinate + CoA <=> ADP + Orthophosphate + Succinyl-CoA (R00405, EC 6.2.1.5). Catalysed by succinyl-CoA synthetase alpha subunit: sucD (JVH1_08460); succinyl-CoA synthetase beta subunit: sucC (JVH1_08465). Alternatively: Succinyl-CoA + Acetate <=> Acetyl-CoA + Succinate (R10343, EC 2.8.3.18). Catalysed by succinyl-CoA:acetate CoA-transferase: JVH1_18820.
(5) Succinate <=> Fumarate. Quinone + Succinate <=> Hydroquinone + Fumarate (R02164, EC 1.3.5.1). Catalysed by succinate dehydrogenase flavoprotein subunit: sdhA (JVH1_05095), JVH1_32485; succinate dehydrogenase cytochrome b subunit: sdhC (JVH1_05085); succinate dehydrogenase membrane anchor subunit: JVH1_05090.
(6) Fumarate <=> (S)-Malate. (S)-Malate <=> Fumarate + H2O (R01082, EC 4.2.1.2). Catalysed by fumarate hydratase, class I: JVH1_06845; fumarate hydratase, class II: JVH1_07030.
(7) (S)-Malate => Oxaloacetate. (S)-Malate + NAD+ <=> Oxaloacetate + NADH + H+ (R00342, EC 1.1.1.37). Catalysed by malate dehydrogenase: JVH1_05105. Alternatively: (S)-Malate + Quinone <=> Oxaloacetate + Hydroquinone (R00361, EC 1.1.5.4). Catalysed by malate dehydrogenase (quinone): mqo (JVH1_03315).

Formaldehyde assimilation, ribulose monophosphate pathway (module M00345, complete in this genome)
(1) D-Ribulose 5-phosphate + Formaldehyde <=> D-arabino-Hex-3-ulose 6-phosphate (R05338, EC 4.1.2.43). Catalysed by 3-hexulose-6-phosphate synthase: hxlA (JVH1_35415).
(2) D-arabino-Hex-3-ulose 6-phosphate <=> D-Fructose 6-phosphate (R05339, EC 5.3.1.27). Catalysed by 6-phospho-3-hexuloisomerase: hxlB (JVH1_35420).
(3) D-Fructose 6-phosphate => D-Fructose 1,6-bisphosphate. Reaction R00756 (JVH1_37330, JVH1_03900), as in step 3 of module M00001.
(4) D-Fructose 1,6-bisphosphate <=> D-Glyceraldehyde 3-phosphate. Reaction R01068 (fbaA), as in step 4 of module M00001.

Glyoxylate cycle (module M00012, complete in this genome)
(1) Acetyl-CoA + Oxaloacetate <=> Citrate. Citrate + CoA <=> Acetyl-CoA + H2O + Oxaloacetate (R00351, EC 2.3.3.1). Catalysed by citrate synthase: JVH1_11350, JVH1_39865.
(2) Citrate => cis-Aconitate. Citrate <=> cis-Aconitate + H2O (R01325, EC 4.2.1.3). Catalysed by aconitate hydratase A / 2-methylisocitrate dehydratase: acnA (JVH1_00450).
(3) cis-Aconitate => Isocitrate. Isocitrate <=> cis-Aconitate + H2O (R01900, EC 4.2.1.3). Catalysed by aconitate hydratase A / 2-methylisocitrate dehydratase: acnA.
(4) Isocitrate => Glyoxylate. Isocitrate <=> Succinate + Glyoxylate (R00479, EC 4.1.3.1). Catalysed by isocitrate/methylisocitrate lyase: aceA (JVH1_26665).
(5) Acetyl-CoA + Glyoxylate <=> (S)-Malate. (S)-Malate + CoA <=> Acetyl-CoA + H2O + Glyoxylate (R00472, EC 2.3.3.9). Catalysed by malate synthase: JVH1_33240.
(6) (S)-Malate <=> Oxaloacetate. Reaction R00342 (JVH1_05105), as in step 7 of module M00011.

Glycine cleavage system (module M00621, complete in this genome)
(1) Glycine + Lipoylprotein <=> [Protein]-S8-aminomethyldihydrolipoyllysine + CO2 (R03425, EC 1.4.4.2). Catalysed by glycine cleavage system P protein (glycine dehydrogenase): gcvP (JVH1_22345), gcvP (JVH1_33225).
(2) [Protein]-S8-aminomethyldihydrolipoyllysine + Tetrahydrofolate <=> Dihydrolipoylprotein + 5,10-Methylenetetrahydrofolate + Ammonia (R04125, EC 2.1.2.10). Catalysed by glycine cleavage system T protein (aminomethyltransferase): gcvT (JVH1_22340), gcvT (JVH1_31985).
(3) Dihydrolipoylprotein => Lipoylprotein. Dihydrolipoylprotein + NAD+ <=> Lipoylprotein + NADH + H+ (R03815, EC 1.8.1.4). Catalysed by dihydrolipoyl dehydrogenase: lpdA.
(4) From the substrate of step 2: Glycine + Tetrahydrofolate => Ammonia + 5,10-Methylenetetrahydrofolate. Glycine + Tetrahydrofolate + NAD+ <=> 5,10-Methylenetetrahydrofolate + Ammonia + CO2 + NADH + H+ (R01221, EC 1.4.1.27). Catalysed by glycine cleavage system P protein (glycine dehydrogenase): gcvP; dihydrolipoyl dehydrogenase: lpdA; glycine cleavage system T protein (aminomethyltransferase): gcvT; glycine cleavage system H protein: gcvH (JVH1_22335), JVH1_28200, gcvH (JVH1_33200).

Serine biosynthesis, glycerate-3P => serine (module M00020, complete in this genome)
(1) 3-Phospho-D-glycerate => 3-Phosphonooxypyruvate. 3-Phospho-D-glycerate + NAD+ <=> 3-Phosphonooxypyruvate + NADH + H+ (R01513, EC 1.1.1.95). Catalysed by D-3-phosphoglycerate dehydrogenase / 2-oxoglutarate reductase: serA (JVH1_03850), JVH1_35005.
(2) 3-Phosphonooxypyruvate => O-Phospho-L-serine. O-Phospho-L-serine + 2-Oxoglutarate <=> 3-Phosphonooxypyruvate + L-Glutamate (R04173, EC 2.6.1.52). Catalysed by phosphoserine aminotransferase: serC (JVH1_11355).
(3) O-Phospho-L-serine => L-Serine. O-Phospho-L-serine + H2O <=> L-Serine + Orthophosphate (R00582, EC 3.1.3.3). Catalysed by phosphoserine phosphatase: JVH1_02580, serB (JVH1_04060).

Phosphate acetyltransferase-acetate kinase pathway, acetyl-CoA => acetate (module M00579, complete in this genome)
(1) Acetyl-CoA <=> Acetyl phosphate. Acetyl-CoA + Orthophosphate <=> CoA + Acetyl phosphate (R00230, EC 2.3.1.8). Catalysed by phosphate acetyltransferase: JVH1_38800; phosphate acetyltransferase: pta (JVH1_26300).
(2) Acetyl phosphate <=> Acetate. ATP + Acetate <=> ADP + Acetyl phosphate (R00315, EC 2.7.2.1). Catalysed by acetate kinase: JVH1_26305.

Reductive pentose phosphate cycle (Calvin cycle) (module M00165, partly present)
(1) CO2 + D-Ribulose 1,5-bisphosphate => 3-Phospho-D-glycerate. Reaction R00024.
(2) 3-Phospho-D-glycerate <=> 3-Phospho-D-glyceroyl phosphate. Reaction R01512 (pgk), as in step 7 of module M00001.
(3) 3-Phospho-D-glyceroyl phosphate <=> D-Glyceraldehyde 3-phosphate. Reaction R01061 (JVH1_19895), as in step 6 of module M00001.
(4) D-Glyceraldehyde 3-phosphate <=> Glycerone phosphate. Reaction R01015 (tpiA), as in step 5 of module M00001.
(5) D-Glyceraldehyde 3-phosphate + Glycerone phosphate <=> D-Fructose 1,6-bisphosphate. Reaction R01068 (fbaA), as in step 4 of module M00001.
(6) D-Fructose 1,6-bisphosphate => D-Fructose 6-phosphate. D-Fructose 1,6-bisphosphate + H2O <=> D-Fructose 6-phosphate + Orthophosphate (R00762, EC 3.1.3.11). Catalysed by fructose-1,6-bisphosphatase II: glpX (JVH1_02650), glpX (JVH1_07025).
(7) D-Fructose 6-phosphate + D-Glyceraldehyde 3-phosphate <=> D-Erythrose 4-phosphate + D-Xylulose 5-phosphate. Reaction R01067 (tkt), as in step 8 of module M00004.
(8) D-Erythrose 4-phosphate + Glycerone phosphate => Sedoheptulose 1,7-bisphosphate. Sedoheptulose 1,7-bisphosphate <=> Glycerone phosphate + D-Erythrose 4-phosphate (R01829, EC 4.1.2.13). Catalysed by fructose-bisphosphate aldolase, class II: fbaA.
(9) From the product of step 7: D-Erythrose 4-phosphate + D-Fructose 6-phosphate <=> Sedoheptulose 7-phosphate + D-Glyceraldehyde 3-phosphate. Reaction R08575 (tal), as in step 7 of module M00004.
(10) From the product of step 8: Sedoheptulose 1,7-bisphosphate => Sedoheptulose 7-phosphate. Reaction R01845.
(11) Sedoheptulose 7-phosphate + D-Glyceraldehyde 3-phosphate <=> D-Ribose 5-phosphate + D-Xylulose 5-phosphate. Reaction R01641 (tkt), as in step 6 of module M00004.
(12) D-Ribose 5-phosphate <=> D-Ribulose 5-phosphate. Reaction R01056 (JVH1_30460), as in step 5 of module M00004.
(13) From the product of step 11: D-Xylulose 5-phosphate <=> D-Ribulose 5-phosphate. Reaction R01529 (rpe), as in step 4 of module M00004.
(14) D-Ribulose 5-phosphate => D-Ribulose 1,5-bisphosphate. Reaction R01523.

Propanoyl-CoA metabolism, propanoyl-CoA => succinyl-CoA (module M00741, partly present)
(1) Propanoyl-CoA => (S)-Methylmalonyl-CoA. ATP + Propanoyl-CoA + HCO3- <=> ADP + Orthophosphate + (S)-Methylmalonyl-CoA (R01859, EC 6.4.1.3). Catalysed by acetyl-CoA/propionyl-CoA carboxylase carboxyl transferase subunit: JVH1_31350; propionyl-CoA/long-chain acyl-CoA carboxylase carboxyl transferase subunit: JVH1_04845; acyl-CoA carboxylase epsilon subunit: JVH1_04850.
(2) (S)-Methylmalonyl-CoA => (R)-Methylmalonyl-CoA. (R)-Methylmalonyl-CoA <=> (S)-Methylmalonyl-CoA (R02765, EC 5.1.99.1). Catalysed by methylmalonyl-CoA/ethylmalonyl-CoA epimerase: mce (JVH1_30070).
(3) (R)-Methylmalonyl-CoA <=> Succinyl-CoA (R00833, EC 5.4.99.2). Catalysed by methylmalonyl-CoA mutase: scpA (JVH1_00325), mutA (JVH1_00330).

Further reactions
  Acetyl-CoA => Malonyl-CoA. ATP + Acetyl-CoA + HCO3- <=> ADP + Orthophosphate + Malonyl-CoA (R00742, EC 6.4.1.2). Catalysed by acetyl-CoA carboxylase, biotin carboxylase subunit: JVH1_20795; acetyl-CoA/propionyl-CoA carboxylase carboxyl transferase subunit: JVH1_31350.
  (S)-3-Hydroxybutanoyl-CoA <=> Acetoacetyl-CoA. (S)-3-Hydroxybutanoyl-CoA + NAD+ <=> Acetoacetyl-CoA + NADH + H+ (R01975, EC 1.1.1.35). Catalysed by 3-hydroxyacyl-CoA dehydrogenase: JVH1_20260.
  Acetoacetyl-CoA <=> Acetyl-CoA. 2 Acetyl-CoA <=> CoA + Acetoacetyl-CoA (R00238, EC 2.3.1.9). Catalysed by acetyl-CoA C-acetyltransferase: JVH1_07150, JVH1_07900, JVH1_15445, JVH1_21870, JVH1_24595, JVH1_39860, JVH1_42495, JVH1_42960.
  Pyruvate => Phosphoenolpyruvate. ATP + Pyruvate + H2O <=> AMP + Phosphoenolpyruvate + Orthophosphate (R00199, EC 2.7.9.2). Catalysed by pyruvate, water dikinase: ppsA (JVH1_37320).
  Phosphoenolpyruvate => Oxaloacetate. Orthophosphate + Oxaloacetate <=> H2O + Phosphoenolpyruvate + CO2 (R00345, EC 4.1.1.31). Catalysed by phosphoenolpyruvate carboxylase: ppc (JVH1_00580).
  Acetoacetyl-CoA <=> (R)-3-Hydroxybutanoyl-CoA. (R)-3-Hydroxybutanoyl-CoA + NADP+ <=> Acetoacetyl-CoA + NADPH + H+ (R01977, EC 1.1.1.36). Catalysed by acetoacetyl-CoA reductase: JVH1_03035.
  (2S)-Ethylmalonyl-CoA <=> (2R)-Ethylmalonyl-CoA (R09979, EC 5.1.99.1). Catalysed by methylmalonyl-CoA/ethylmalonyl-CoA epimerase: mce.
  Pyruvate => Oxaloacetate. ATP + Pyruvate + HCO3- <=> ADP + Orthophosphate + Oxaloacetate (R00344, EC 6.4.1.1). Catalysed by pyruvate carboxylase: JVH1_03710.
  Hydrogen peroxide => Oxygen. 2 Hydrogen peroxide <=> Oxygen + 2 H2O (R00009, EC 1.11.1.6). Catalysed by catalase: JVH1_02955, JVH1_06645, JVH1_14900.
  Glycine => L-Serine. 5,10-Methylenetetrahydrofolate + Glycine + H2O <=> Tetrahydrofolate + L-Serine (R00945, EC 2.1.2.1). Catalysed by glycine hydroxymethyltransferase: glyA (JVH1_07055), glyA (JVH1_22330), glyA (JVH1_28235).
  Acetate => Acetyl-CoA. ATP + Acetate + CoA <=> AMP + Diphosphate + Acetyl-CoA (R00235, EC 6.2.1.1). Catalysed by acetyl-CoA synthetase: acsA (JVH1_37355).
  10-Formyltetrahydrofolate => 5,10-Methenyltetrahydrofolate. 5,10-Methenyltetrahydrofolate + H2O <=> 10-Formyltetrahydrofolate + H+ (R01655, EC 3.5.4.9). Catalysed by methenyltetrahydrofolate cyclohydrolase: JVH1_28255.
  5,10-Methylenetetrahydrofolate => 5-Methyltetrahydrofolate. 5-Methyltetrahydrofolate + NAD+ <=> 5,10-Methylenetetrahydrofolate + NADH + H+ (R07168, EC 1.5.1.54). Catalysed by methylenetetrahydrofolate reductase (NADH): metF (JVH1_32200).
  Propanoyl-CoA => Propenoyl-CoA. Propanoyl-CoA + Oxygen <=> Propenoyl-CoA + Hydrogen peroxide (R12356, EC 1.3.3.6). Catalysed by acyl-CoA oxidase: JVH1_27050.
  3-Oxopropanoate => Acetyl-CoA. 3-Oxopropanoate + CoA + NAD+ <=> Acetyl-CoA + CO2 + NADH + H+ (R00705, EC 1.2.1.18, 1.2.1.27). Catalysed by malonate-semialdehyde dehydrogenase (acetylating) / methylmalonate-semialdehyde dehydrogenase: JVH1_13590.
  3-Oxopropanoate => Acetyl-CoA. 3-Oxopropanoate + CoA + NADP+ <=> Acetyl-CoA + CO2 + NADPH + H+ (R00706, EC 1.2.1.18). Catalysed by malonate-semialdehyde dehydrogenase (acetylating) / methylmalonate-semialdehyde dehydrogenase: JVH1_13590.
  6-Phospho-D-gluconate => 2-Dehydro-3-deoxy-6-phospho-D-gluconate. 6-Phospho-D-gluconate <=> 2-Dehydro-3-deoxy-6-phospho-D-gluconate + H2O (R02036, EC 4.2.1.12). Catalysed by phosphogluconate dehydratase: edd (JVH1_25440).
  Citrate <=> Isocitrate (R01324, EC 4.2.1.3). Catalysed by aconitate hydratase A / 2-methylisocitrate dehydratase: acnA.
  O-Acetyl-L-serine + Hydrogen sulfide => L-Cysteine. O-Acetyl-L-serine + Hydrogen sulfide <=> L-Cysteine + Acetate (R00897, EC 2.5.1.47). Catalysed by cysteine synthase: JVH1_27150.
  2-Oxoglutarate <=> L-Glutamate. L-Glutamate + NADP+ + H2O <=> 2-Oxoglutarate + Ammonia + NADPH + H+ (R00248, EC 1.4.1.3). Catalysed by glutamate dehydrogenase (NAD(P)+): JVH1_34940.
  (Z)-But-2-ene-1,2,3-tricarboxylate <=> (2S,3R)-3-Hydroxybutane-1,2,3-tricarboxylate. (2S,3R)-3-Hydroxybutane-1,2,3-tricarboxylate <=> (Z)-But-2-ene-1,2,3-tricarboxylate + H2O (R04425, EC 4.2.1.99). Catalysed by aconitate hydratase A / 2-methylisocitrate dehydratase: acnA.
  Pyruvate => Acetyl-CoA. Pyruvate + CoA + NAD+ <=> Acetyl-CoA + CO2 + NADH + H+ (R00209, EC 1.2.1.104). Catalysed by pyruvate dehydrogenase E1 component subunit alpha: pdhA (JVH1_37360); pyruvate dehydrogenase E1 component subunit beta: JVH1_37365; pyruvate dehydrogenase E1 component: JVH1_20880, aceE (JVH1_24335); dihydrolipoyl dehydrogenase: lpdA; pyruvate dehydrogenase E2 component (dihydrolipoyllysine-residue acetyltransferase): sucB (JVH1_31970), JVH1_37370.
  Butanoyl-CoA => Crotonoyl-CoA. Butanoyl-CoA + FAD <=> FADH2 + Crotonoyl-CoA (R01175, EC 1.3.3.6). Catalysed by acyl-CoA oxidase: JVH1_27050.
  2-Oxoglutarate => Succinyl-CoA. 2-Oxoglutarate + CoA + NAD+ <=> Succinyl-CoA + CO2 + NADH + H+ (R08549, EC 1.2.1.105). Catalysed by dihydrolipoyl dehydrogenase: lpdA; 2-oxoglutarate dehydrogenase E2 component (dihydrolipoamide succinyltransferase): JVH1_35175; multifunctional 2-oxoglutarate metabolism enzyme: JVH1_06270.
  alpha-D-Glucose 6-phosphate <=> beta-D-Fructose 6-phosphate (R02740, EC 5.3.1.9). Catalysed by glucose-6-phosphate isomerase: pgi.
  L-Serine => Ammonia + Pyruvate. L-Serine <=> Pyruvate + Ammonia (R00220, EC 4.3.1.19). Catalysed by threonine dehydratase: ilvA (JVH1_07125), JVH1_27555, ilvA (JVH1_32400).
  Dimethylamine => Methylamine. Dimethylamine + H2O + Electron-transferring flavoprotein <=> Methylamine + Formaldehyde + Reduced electron-transferring flavoprotein (R01588, EC 1.5.8.1). Catalysed by dimethylamine/trimethylamine dehydrogenase: JVH1_28390.
  Trimethylamine => Dimethylamine. Trimethylamine + H2O + Electron-transferring flavoprotein <=> Dimethylamine + Formaldehyde + Reduced electron-transferring flavoprotein (R02511, EC 1.5.8.2). Catalysed by dimethylamine/trimethylamine dehydrogenase: JVH1_28390.
  D-Gluconic acid => 6-Phospho-D-gluconate. ATP + D-Gluconic acid <=> ADP + 6-Phospho-D-gluconate (R01737, EC 2.7.1.12). Catalysed by gluconokinase: JVH1_25470.
  Formaldehyde => Formate. 2 Formaldehyde + H2O <=> Formate + Methanol (R00614, EC 1.2.98.1). Catalysed by formaldehyde dismutase / methanol dehydrogenase: mdo (JVH1_06045).
  Formamide => Formate + Ammonia. Formamide + H2O <=> Formate + Ammonia (R00524, EC 3.5.1.49). Catalysed by formamidase: fmdA (JVH1_26655).
  Links beta-D-Glucose and D-Glucono-1,5-lactone. beta-D-Glucose + NAD+ <=> D-Glucono-1,5-lactone + NADH + H+ (R01520, EC 1.1.1.47). Catalysed by glucose 1-dehydrogenase: JVH1_42135.
  Links beta-D-Glucose and D-Glucono-1,5-lactone. beta-D-Glucose + NADP+ <=> D-Glucono-1,5-lactone + NADPH + H+ (R01521, EC 1.1.1.47). Catalysed by glucose 1-dehydrogenase: JVH1_42135.

Modules complete in this genome
  Serine biosynthesis, glycerate-3P => serine (M00020)
  Formaldehyde assimilation, ribulose monophosphate pathway (M00345)
  Citrate cycle, first carbon oxidation, oxaloacetate => 2-oxoglutarate (M00010)
  Citrate cycle, second carbon oxidation, 2-oxoglutarate => oxaloacetate (M00011)
  Glyoxylate cycle (M00012)
  Glycolysis, core module involving three-carbon compounds (M00002)
  Pentose phosphate pathway (Pentose phosphate cycle) (M00004)
  Pentose phosphate pathway, oxidative phase, glucose-6P => ribulose-5P (M00006)
  Glycolysis (Embden-Meyerhof pathway), glucose => pyruvate (M00001)
  Pentose phosphate pathway, non-oxidative phase, fructose-6P => ribose-5P (M00007)
  Entner-Doudoroff pathway, glucose-6P => glyceraldehyde-3P + pyruvate (M00008)
  Glycine cleavage system (M00621)
  Phosphate acetyltransferase-acetate kinase pathway, acetyl-CoA => acetate (M00579)
  CAM (Crassulacean acid metabolism), dark (M00168)
  Pyruvate oxidation, pyruvate => acetyl-CoA (M00307)
